AGORA2 Streptococcus intermedius JTH08: Reactions with no subsystem
Organism: Streptococcus intermedius JTH08
4 reactions and 18 genes.

1. ATP synthase (four protons for one ATP), EC 3.6.3.14
   ADP [cytosol] + 4 H+ [extracellular space] + phosphate [cytosol] => ATP [cytosol] + H2O [cytosol] + 3 H+ [cytosol]
   Genes: (591365.3.peg.1229 and 591365.3.peg.1230 and 591365.3.peg.1231 and 591365.3.peg.1232 and 591365.3.peg.1233 and 591365.3.peg.1234 and 591365.3.peg.1235 and 591365.3.peg.1236) or (591365.3.peg.82 and 591365.3.peg.83 and 591365.3.peg.84 and 591365.3.peg.85 and 591365.3.peg.86 and 591365.3.peg.87 and 591365.3.peg.88 and 591365.3.peg.89)

2. Fe2 NAD oxidoreductase
   2 Fe2+ + H+ + NAD+ <=> 2 Fe3+ + NADH  (cytosol)
   Genes: g.27005.CDS.608

3. biomass101
   0.0079397 10-Formyltetrahydrofolate + 0.0079397 2-Demethylmenaquinone 8 + 0.0079397 5-Methyltetrahydrofolate + 0.0079397 acyl carrier protein + 0.0018061 Peptidoglycan polymer (n subunits) + 0.0079397 Adenosylcobalamin + 0.0018061 Anteisoheptadecanoyllipoteichoic acid (n=24), linked, unsubstituted + 0.0018061 Anteisoheptadecanoyllipoteichoic acid (n=24), linked, N-acetyl-D-glucosamine + 0.0018061 Anteisoheptadecanoyllipoteichoic acid (n=24), linked, D-alanine substituted + 0.0018061 Anteisoheptadecanoyllipoteichoic acid (n=24), linked, glucose substituted + 0.26756 L-alanine + 0.0079397 S-Adenosyl-L-methionine + 0.1934 L-arginine + 0.14833 L-asparagine + 0.14833 L-aspartate + 41.2914 ATP + 0.0079397 calcium(2+) + 0.0079397 Chloride + 0.0085871 cardiolipin (tetraoctadecanoyl, n-C18:0) + 0.0085871 cardiolipin (14-methyl-hexadecanoyl, anteiso-C17) + 0.0085871 cardiolipin (15-methyl-hexadecanoyl, iso-C17) + 0.0079397 CoA + 0.0079397 Co2+ + 0.026124 CTP + 0.0079397 Cu2+ + 0.056954 L-cysteine + 0.016741 dATP + 0.010136 dCTP + 0.010136 dGTP + DNA replication + 0.016741 dTTP + 0.0079397 FAD + 0.0079397 Fe2+ + 0.0079397 Fe3+ + 0.26101 L-glutamine + 0.26101 L-glutamate + 0.40933 Glycine + 0.0018061 glycerol teichoic acid (n=45), linked, unsubstituted + 0.0018061 glycerol teichoic acid (n=45), linked, D-ala substituted + 0.0018061 glycerol teichoic acid (n=45), linked, glucose substituted + 0.0079397 Reduced glutathione + 0.042403 GTP + 41.257 H+ + 0.081948 L-histidine + 0.0018061 Isoheptadecanoyllipoteichoic acid (n=24), linked, unsubstituted + 0.0018061 Isoheptadecanoyllipoteichoic acid (n=24), linked, N-acetyl-D-glucosamine + 0.0018061 Isoheptadecanoyllipoteichoic acid (n=24), linked, D-alanine substituted + 0.0018061 Isoheptadecanoyllipoteichoic acid (n=24), linked, glucose substituted + 0.27043 L-isoleucine + 0.0079397 potassium + 0.34746 L-leucine + 0.3237 L-lysine + 0.1135 L-methionine + 0.0079397 magnesium + 0.0079397 Mn2+ + 0.0079397 Menaquinone 8 + 0.0079397 NAD+ + 0.0079397 NADP+ + 0.0085871 phosphatidylethanolamine (dioctadecanoyl, n-C18:0) + 0.0085871 Phosphatidylethanolamine (14-methyl-hexadecanoyl, anteiso-C17) + 0.0085871 Phosphatidylethanolamine (15-methyl-hexadecanoyl, iso-C17) + 0.0085871 Phosphatidylglycerol (dioctadecanoyl, n-C18:0) + 0.0085871 Phosphatidylglycerol (14-methyl-hexadecanoyl, anteiso-C17) + 0.0085871 Phosphatidylglycerol (15-methyl-hexadecanoyl, iso-C17) + 0.17619 L-phenylalanine + 0.0079397 Protoheme + 0.16103 L-proline + Protein biosynthesis + 0.0079397 Putrescine + 0.0079397 Pyridoxal 5-phosphate + 0.0079397 Ubiquinone-8 + 0.0079397 Riboflavin + RNA transcription + 0.21675 L-serine + 0.0079397 Siroheme + 0.0079397 sulfate + 0.0079397 Spermidine + 0.0018061 Stearoyllipoteichoic acid (n=24), linked, unsubstituted + 0.0018061 Stearoyllipoteichoic acid (n=24), linked, N-acetyl-D-glucosamine + 0.0018061 Stearoyllipoteichoic acid (n=24), linked, D-alanine substituted + 0.0018061 Stearoyllipoteichoic acid (n=24), linked, glucose substituted + 0.0018061 minor teichoic acid (acetylgalactosamine glucose phosphate, n=30) + 0.0079397 5,6,7,8-Tetrahydrofolate + 0.0079397 Thiamine diphosphate + 0.18684 L-threonine + 0.054496 L-tryptophan + 0.11104 L-tyrosine + 0.0018061 Undecaprenyl diphosphate + 0.028225 UTP + 0.30772 L-valine + 0.0079397 Zinc => 0.0072242 Peptidoglycan polymer (n-1 subunits) + 41.257 ADP + 0.0079397 apoprotein + Produced biomass + 0.0079397 Cobinamide + 0.0079397 5,6-Dimethylbenzimidazole + 45.354 H2O + 41.2491 phosphate + 0.1849 Diphosphate  (cytosol)

4. flavin reductase (NAD), EC 1.5.1.36, 1.5.1.41
   H+ + NADH + Riboflavin => NAD+ + Reduced riboflavin  (cytosol)
   Genes: g.27005.CDS.1523

Genes: 591365.3.peg.1229, 591365.3.peg.1230, 591365.3.peg.1231, 591365.3.peg.1232, 591365.3.peg.1233, 591365.3.peg.1234, 591365.3.peg.1235, 591365.3.peg.1236, 591365.3.peg.82, 591365.3.peg.83, 591365.3.peg.84, 591365.3.peg.85, 591365.3.peg.86, 591365.3.peg.87, 591365.3.peg.88, 591365.3.peg.89, g.27005.CDS.608, g.27005.CDS.1523